Achromobacter xylosoxidans GCA_001299295.1 (cristalzucsd/Achromobacter_xylosoxidans): Glycolysis / Gluconeogenesis
Organism: Achromobacter xylosoxidans
19 reactions and 24 genes.
The model file names no subsystems; reactions are grouped by the subsystem or pathway that their identifiers have in BiGG, VMH, KEGG or MetaCyc, so a group may be only a fragment of its pathway.

1. Fructose-bisphosphatase, EC 3.1.3.11
   D-Fructose 1,6-bisphosphate + H2O → Phosphate + D-Fructose 6-phosphate  (cytoplasm)
   Genes: G_CUI79342__46__1

2. Glucose-6-phosphate isomerase, EC 5.3.1.9
   D-Glucose 6-phosphate ⇌ D-Fructose 6-phosphate  (cytoplasm)
   Genes: G_CUJ70259__46__1 or G_CUI87769__46__1

3. Fructose 6-phosphate aldolase, EC 4.1.2
   D-Fructose 6-phosphate ⇌ Glyceraldehyde 3-phosphate + Dihydroxyacetone  (cytoplasm)
   Genes: G_CUJ15887__46__1

4. Fructose-bisphosphate aldolase, EC 4.1.2.13
   D-Fructose 1,6-bisphosphate ⇌ Dihydroxyacetone phosphate + Glyceraldehyde 3-phosphate  (cytoplasm)
   Genes: G_CUJ00159__46__1

5. Triose-phosphate isomerase, EC 5.3.1.1
   Dihydroxyacetone phosphate ⇌ Glyceraldehyde 3-phosphate  (cytoplasm)
   Genes: G_CUI64116__46__1

6. Glyceraldehyde-3-phosphate dehydrogenase, EC 1.2.1.12, 1.2.1.59
   Nicotinamide adenine dinucleotide + Glyceraldehyde 3-phosphate + Phosphate ⇌ 3-Phospho-D-glyceroyl phosphate + H+ + Nicotinamide adenine dinucleotide - reduced  (cytoplasm)
   Genes: G_CUI98848__46__1

7. Phosphoglycerate kinase, EC 2.7.2.3
   3-Phospho-D-glycerate + ATP ⇌ 3-Phospho-D-glyceroyl phosphate + ADP  (cytoplasm)
   Genes: G_CUI98876__46__1

8. Glucose-1-phosphate adenylyltransferase, EC 2.7.7.27
   H+ + ATP + D-Glucose 1-phosphate → ADPglucose + Diphosphate  (cytoplasm)

9. Glycogen synthase (ADPGlc), EC 2.4.1.21
   ADPglucose → H+ + ADP + Glycogen  (cytoplasm)
   Genes: G_CUJ61347__46__1

10. 1,4-alpha-glucan branching enzyme (glycogen -> bglycogen), EC 2.4.1.18
   Glycogen → Branching glycogen  (cytoplasm)
   Genes: G_CUJ61408__46__1

11. Glycogen debranching enzyme (bglycogen -> glycogen), EC 2.4.1.18
   Branching glycogen → Glycogen  (cytoplasm)
   Genes: G_CUJ61408__46__1

12. Glucose-1-phosphatase, EC 3.1.3.10
   D-Glucose 1-phosphate + H2O → Phosphate + D-Glucose  (cytoplasm)

13. Enolase, EC 4.2.1.11
   D-Glycerate 2-phosphate ⇌ Phosphoenolpyruvate + H2O  (cytoplasm)
   Genes: G_CUI72747__46__1 or G_CUJ08065__46__1

14. Pyruvate kinase, EC 2.7.1.40
   Phosphoenolpyruvate + H+ + ADP → ATP + Pyruvate  (cytoplasm)
   Genes: G_CUJ77799__46__1

15. Phosphoenolpyruvate synthase, EC 2.7.9.2
   ATP + H2O + Pyruvate → Phosphoenolpyruvate + 2 H+ + Phosphate + AMP  (cytoplasm)
   Genes: G_CUI47738__46__1 or G_CUJ72539__46__1 or G_CUJ64464__46__1

16. Pyruvate dehydrogenase, EC 1.8.1.4, 1.2.1.51, 1.2.4.1, 2.3.1.12
   Nicotinamide adenine dinucleotide + Pyruvate + Coenzyme A → Acetyl-CoA + Nicotinamide adenine dinucleotide - reduced + CO2  (cytoplasm)
   Genes: (G_CUI73498__46__1 or G_CUJ73700__46__1 or G_CUJ73700__46__1 or G_CUJ65145__46__1 or G_CUJ65145__46__1) and G_CUJ65162__46__1 and G_CUJ65177__46__1 and G_CUJ48777__46__1

17. Glucose-1-phosphatase, EC 3.1.3.10
   H2O + D-Glucose 1-phosphate → D-Glucose + Phosphate  (periplasm)

18. Phosphoglycerate mutase, EC 5.4.2.1, 5.4.2.11, 5.4.2.12
   D-Glycerate 2-phosphate ⇌ 3-Phospho-D-glycerate  (cytoplasm)
   Genes: G_CUJ45137__46__1

19. Glucose-6-phosphate phosphatase, EC 3.1.3.9, 3.1.3.58
   H2O + D-Glucose 6-phosphate → Phosphate + D-Glucose  (cytoplasm)
   Genes: G_CUI27100__46__1